Lactobacillus plantarum strain Lp1610 (Tjmoutinho/Lactobacillus): Glutathione metabolism
Organism: Lactiplantibacillus plantarum
5 reactions and 5 genes.
The model file names no subsystems; reactions are grouped by the subsystem or pathway that their identifiers have in BiGG, VMH, KEGG or MetaCyc, so a group may be only a fragment of its pathway.

reaction | equation | compartment | EC | gene rule | PMID
L-cysteinylglycine dipeptidase | H2O + Cys-Gly ⇌ Glycine + L-Cysteine | cytosol | 3.4.11.1, 3.4.11.2, 3.4.11.23 | 1590_._180_._peg_._1458 or 1590_._180_._peg_._129 | -
gamma-L-Glutamyl-L-cysteine:glycine ligase (ADP-forming) | ATP + Glycine + gamma-Glutamylcysteine → ADP + Phosphate + GSH + H+ | cytosol | 6.3.2.3 | 1590_._180_._peg_._3187 | -
Glutathione:hydrogen-peroxide oxidoreductase | H2O2 + 2 GSH → 2 H2O + Oxidized glutathione | cytosol | 1.11.1.9 | 1590_._180_._peg_._1483 or 1590_._180_._peg_._1483 | -
Thiosulfate:thiol sulfurtransferase | 2 GSH + H2S2O3 ⇌ H+ + Sulfite + Oxidized glutathione + H2S | cytosol | 2.8.1.3 | 1590_._180_._peg_._1008 | -
L-Glutamate:L-cysteine gamma-ligase (ADP-forming) | ATP + L-Glutamate + L-Cysteine → ADP + Phosphate + H+ + gamma-Glutamylcysteine | cytosol | 6.3.2.2 | 1590_._180_._peg_._3187 | -